De Novo Triacylglycerol Biosynthesis TG(i-21:0/19:0/i-15:0) (SMP0040961, PW041865)

Organism: Homo sapiens
Category: Metabolic

Summary
A triglyceride (TG, triacylglycerol, TAG, or triacylglyceride) is an ester derived from glycerol and three fatty acids. Triglycerides are the main constituents of body fat in humans and other animals, as well as vegetable fat. They are also present in the blood to enable the bidirectional transference of adipose fat and blood glucose from the liver, and are a major component of human skin oils. (Wikipedia) De novo biosynthesis of triglycerides is also known as the phosphatidic acid pathway, and it is mainly associated with the liver and adipose tissue. All membrane-localized enzymes are coloured dark green in the image. First, dihydroxyacetone phosphate (or glycerone phosphate) from glycolysis is used by the cytosolic enzyme glycerol-3-phosphate dehydrogenase [NAD(+)] to synthesize sn-glycerol 3-phosphate. Second, the mitochondrial outer membrane enzyme glycerol-3-phosphate acyltransferase esterifies an acyl-group to the sn-1 position of sn-glycerol 3-phosphate to form 1-acyl-sn-glycerol 3-phosphate (lysophosphatidic acid or LPA). The next three steps are localized to the endoplasmic reticulum membrane. The enzyme 1-acyl-sn-glycerol-3-phosphate acyltransferase converts LPA into phosphatidic acid (1,2-diacyl-sn-glycerol 3-phosphate) by esterifying an acyl-group to the sn-2 position of the glycerol backbone. Next, magnesium-dependent phosphatidate phosphatase catalyzes the conversion of phosphatidic acid into diacylglycerol. Last, the enzyme diacylglycerol O-acyltransferase synthesizes triacylglycerol from diacylglycerol and a fatty acyl-CoA.

Proteins
Glycerol-3-phosphate acyltransferase 1, mitochondrial (GPAM, Q9HCL2); Glycerol-3-phosphate dehydrogenase [NAD(+)], cytoplasmic (GPD1, P21695); 1-acyl-sn-glycerol-3-phosphate acyltransferase alpha (AGPAT1, Q99943); Diacylglycerol O-acyltransferase 1 (DGAT1, O75907); Phosphatidate phosphatase LPIN1 (LPIN1, Q14693)

Metabolites
Coenzyme A; DG(i-21:0/19:0/0:0); Dihydroxyacetone phosphate; Glycerol 3-phosphate; Hydrogen Ion; Isoheneicosanoyl-CoA; Isopentadecanoyl-CoA; LPA(i-21:0/0:0); NAD; NADH; Nonadecanoyl-CoA; PA(i-21:0/19:0); Phosphate; TG(i-21:0/19:0/i-15:0); Water

Steps
1. NADH + Dihydroxyacetone phosphate + Hydrogen Ion => NAD + Glycerol 3-phosphate; catalyst: Glycerol-3-phosphate dehydrogenase [NAD(+)], cytoplasmic (GPD1)
2. Isoheneicosanoyl-CoA + Glycerol 3-phosphate => Coenzyme A + LPA(i-21:0/0:0); catalyst: Glycerol-3-phosphate acyltransferase 1, mitochondrial (GPAM)
3. Nonadecanoyl-CoA + LPA(i-21:0/0:0) => Coenzyme A + PA(i-21:0/19:0); catalyst: 1-acyl-sn-glycerol-3-phosphate acyltransferase alpha (AGPAT1)
4. PA(i-21:0/19:0) + Water => DG(i-21:0/19:0/0:0) + Phosphate; catalyst: Phosphatidate phosphatase LPIN1 (LPIN1)
5. Isopentadecanoyl-CoA + DG(i-21:0/19:0/0:0) => Coenzyme A + TG(i-21:0/19:0/i-15:0); catalyst: Diacylglycerol O-acyltransferase 1 (DGAT1)

Linked pathways
Glycolysis via Dihydroxyacetone phosphate

References
PMID 18238778, PMID 21873652, PMID 16214399, PMID 8944226, PMID 24549054, PMID 7772607, PMID 14702039, PMID 17974005